Polyprenyl Metabolism in an organism or community that the file does not name
Subsystem of SRR9205994.asm1 (Gibbons-Lab/2021_microbiome_course_data), a genome-scale metabolic model of an organism or community that the file does not name. It holds 8 reactions and 3 genes.
The model file names no subsystems; reactions are grouped by the subsystem or pathway that their identifiers have in BiGG, VMH, KEGG or MetaCyc, so a group may be only a fragment of its pathway.

reaction | equation | compartment | EC | gene rule | PMID
HMEDS | 2-C-methyl-D-erythritol 2,4-cyclodiphosphate + 2 Reduced ferredoxin -> 2 Oxidized ferredoxin + H2O + Hmbpp c | cytosol | - | k141_94_33 | -
HMEDR | 2 H+ + Hmbpp c + NADH -> H2O + Isopentenyl diphosphate + NAD+ | cytosol | - | - | -
DCPDPS | Farnesyl diphosphate + 7 Isopentenyl diphosphate -> (E,E,E,E,E,E,E,Z,Z) Decaprenyl diphosphate + 7 Diphosphate | cytosol | - | - | -
UDPDPS2 | (E,E,E,E,E,E,E,Z,Z) Decaprenyl diphosphate + Isopentenyl diphosphate + H+ -> Diphosphate + Undecaprenyl diphosphate | cytosol | - | k141_26_53 | -
Decaprenyl synthase | Farnesyl diphosphate + 7 Isopentenyl diphosphate -> All trans Decaprenyl diphosphate + 7 Diphosphate | cytosol | 2.5.1.91 | k141_111_128 or k141_26_53 | -
Undecaprenyl-diphosphate synthase | All trans Decaprenyl diphosphate + Isopentenyl diphosphate + H+ -> Diphosphate + Undecaprenyl diphosphate | cytosol | - | k141_26_53 | -
IPDPUDCT | Geranylgeranyl diphosphate + 7 Isopentenyl diphosphate + H+ -> 7 Diphosphate + Undecaprenyl diphosphate | cytosol | - | k141_26_53 | -
2C-methyl-D-erythritol 2,4 cyclodiphosphate dehydratase | 2-C-methyl-D-erythritol 2,4-cyclodiphosphate + H+ -> 1-hydroxy-2-methyl-2-(E)-butenyl 4-diphosphate + H2O | cytosol | - | k141_94_33 | -

Genes: k141_111_128, k141_26_53, k141_94_33